Sulfur metabolism in Yarrowia lipolytica CLIB122
Subsystem of blankName (SysBioChalmers/Yarrowia_Multifactor), a genome-scale metabolic model of Yarrowia lipolytica CLIB122. It holds 8 reactions and 10 genes.

1. sulfate adenylyltransferase
   H+_p+1 + ATP + sulphate + 0.728985 prot_Q6CFD2 => diphosphate + 5'-adenylyl sulfate  (cytoplasm)
   Genes: YALI0B08184g

2. adenylyl-sulfate kinase
   ATP + 5'-adenylyl sulfate + 0.0722138 prot_Q6C7J1 => H+_p+1 + ADP + 3'-phospho-5'-adenylyl sulfate  (cytoplasm)
   Genes: YALI0E00418g

3. sulfate adenylyltransferase (ADP)
   H+_p+1 + ADP + sulphate + 0.106713 prot_Q6BZW6 => 5'-adenylyl sulfate + phosphate  (cytoplasm)
   Genes: YALI0F30349g

4. sulfite reductase (NADPH2)
   5 H+_p+1 + 3 NADPH + sulphite + 0.0668697 prot_Q6C5P4 + 0.0932128 prot_Q6C9H5 => 3 H2O + 3 NADP(+) + hydrogen sulfide  (cytoplasm)
   Genes: YALI0D11176g and YALI0E16368g

5. phosphoadenylyl-sulfate reductase (thioredoxin)
   3'-phospho-5'-adenylyl sulfate + TRX1 + 0.124282 prot_Q6C399 + 0.317788 prot_Q6CFD3 => 2 H+_p+1 + TRX1-disulphide + adenosine 3',5'-bismonophosphate + sulphite  (cytoplasm)
   Genes: YALI0F01496g and YALI0B08140g

6. 3',5'-bisphosphate nucleotidase
   H2O + adenosine 3',5'-bismonophosphate + 0.259047 prot_Q6C055 => phosphate + AMP  (cytoplasm)
   Genes: YALI0F27665g

7. 3'-Phospho-5'-adenylyl sulfate 3'-phosphohydrolase
   3'-phospho-5'-adenylyl sulfate + H2O + 3.6788 prot_Q6CC93 => 5'-adenylyl sulfate + phosphate  (cytoplasm)
   Genes: YALI0C11363g

8. 3'-Phospho-5'-adenylyl sulfate 3'-phosphohydrolase
   3'-phospho-5'-adenylyl sulfate + H2O + 8.81118 prot_Q6CBA5 => 5'-adenylyl sulfate + phosphate  (cytoplasm)
   Genes: YALI0C20669g